m9-EX_fru_e:10.0Context_Model (extrevaro/e-merlin): Intracellular demand
Organism: Escherichia coli str. K-12 substr. MG1655
4 reactions.
The model file names no subsystems; reactions are grouped by the subsystem or pathway that their identifiers have in BiGG, VMH, KEGG or MetaCyc, so a group may be only a fragment of its pathway.

Boundary reactions, cytosol, leaves the system: P-Cresol; 5'-deoxyribose; S-Adenosyl-4-methylthio-2-oxobutanoate; (2R,4S)-2-methyl-2,3,3,4-tetrahydroxytetrahydrofuran.